One subsystem of Aphid Buchnera Hamiltonella multi-compartment model (na423/Aphid_symbiosis), a genome-scale metabolic model of an organism or community that the file does not name: 32 reactions and 35 genes.

1. APBCBUC_PGI, EC 5.3.1.9
   D-Glucose 6-phosphate => D-Fructose 6-phosphate  (buchnera)
   Genes: BU573

2. APBCBUC_PFK, EC 2.7.1.11
   ATP + D-Fructose 6-phosphate => ADP + D-Fructose 1,6-bisphosphate + H+  (buchnera)
   Genes: BU305

3. APBCBUC_FBA, EC 4.1.2.13
   D-Fructose 1,6-bisphosphate <=> Dihydroxyacetone phosphate + Glyceraldehyde 3-phosphate  (buchnera)
   Genes: BU451

4. APBCBUC_TPI, EC 5.3.1.1
   Dihydroxyacetone phosphate <=> Glyceraldehyde 3-phosphate  (buchnera)
   Genes: BU307

5. APBCBUC_GAPD, EC 1.2.1.12
   Glyceraldehyde 3-phosphate + NAD+ + Phosphate <=> 3-Phospho-D-glyceroyl phosphate + H+ + NADH  (buchnera)
   Genes: BU298

6. APBCBUC_PGK, EC 2.7.2.3
   3-Phospho-D-glyceroyl phosphate + ADP <=> 3-Phospho-D-glycerate + ATP  (buchnera)
   Genes: BU450

7. APBCBUC_PGM, EC 5.4.2.11
   3-Phospho-D-glycerate <=> D-Glycerate 2-phosphate  (buchnera)
   Genes: BU304

8. APBCBUC_ENO, EC 4.2.1.11
   D-Glycerate 2-phosphate <=> H2O + Phosphoenolpyruvate  (buchnera)
   Genes: BU417

9. APBCBUC_PYK, EC 2.7.1.40
   ADP + H+ + Phosphoenolpyruvate => ATP + Pyruvate  (buchnera)
   Genes: BU319

10. APBCBUC_PDH, EC 1.8.1.4, 1.2.4.1, 2.3.1.12
   CoA + NAD+ + Pyruvate => Acetyl-CoA + CO2 + NADH  (buchnera)
   Genes: BU205 and BU206 and BU207

11. APBCAPI_GLUK, EC 2.7.1.1
   ATP + D-Glucose => ADP + D-Glucose 6-phosphate + H+  (aphid)
   Genes: ACYPI010135 or ACYPI000140 or ACYPI003106 or ACYPI008395

12. APBCAPI_PGI, EC 5.3.1.9
   D-Glucose 6-phosphate <=> D-Fructose 6-phosphate  (aphid)
   Genes: ACYPI002404

13. APBCAPI_PFK, EC 2.7.1.11
   ATP + D-Fructose 6-phosphate => ADP + D-Fructose 1,6-bisphosphate + H+  (aphid)
   Genes: ACYPI010135 or ACYPI000140 or ACYPI003106 or ACYPI008395

14. APBCAPI_FBP, EC 3.1.3.11
   D-Fructose 1,6-bisphosphate + H2O => D-Fructose 6-phosphate + Phosphate  (aphid)
   Genes: ACYPI002694

15. APBCAPI_FBA, EC 4.1.2.13
   D-Fructose 1,6-bisphosphate <=> Dihydroxyacetone phosphate + Glyceraldehyde 3-phosphate  (aphid)
   Genes: ACYPI007027

16. APBCAPI_TPI, EC 5.3.1.1
   Dihydroxyacetone phosphate <=> Glyceraldehyde 3-phosphate  (aphid)
   Genes: ACYPI006727

17. APBCAPI_GAPD, EC 1.2.1.12
   Glyceraldehyde 3-phosphate + NAD+ + Phosphate <=> 3-Phospho-D-glyceroyl phosphate + H+ + NADH  (aphid)
   Genes: ACYPI009769

18. APBCAPI_PGK, EC 2.7.2.3
   3-Phospho-D-glyceroyl phosphate + ADP <=> 3-Phospho-D-glycerate + ATP  (aphid)
   Genes: ACYPI007869

19. APBCAPI_PGM, EC 5.4.2.11
   3-Phospho-D-glycerate <=> D-Glycerate 2-phosphate  (aphid)
   Genes: ACYPI003463

20. APBCAPI_ENO, EC 4.2.1.11
   D-Glycerate 2-phosphate <=> H2O + Phosphoenolpyruvate  (aphid)
   Genes: ACYPI005806

21. APBCAPI_PYK, EC 2.7.1.40
   ADP + H+ + Phosphoenolpyruvate <=> ATP + Pyruvate  (aphid)
   Genes: ACYPI004380

22. APBCAPI_PDH, EC 1.2.4.1, 2.3.1.12, 1.8.1.4
   CoA + NAD+ + Pyruvate => Acetyl-CoA + CO2 + NADH  (aphid)
   Genes: ACYPI002620 and ACYPI001374 and ACYPI003581

23. APBCAPI_PGMT, EC 5.4.2.2
   D-Glucose 6-phosphate <=> D-Glucose 1-phosphate  (aphid)
   Genes: ACYPI001600

24. HAMIHAM_PGI, EC 5.3.1.9
   D-Glucose 6-phosphate <=> D-Fructose 6-phosphate  (hamiltonella)
   Genes: PROKKA_00629

25. HAMIHAM_G6PI, EC 5.3.1.9
   D-Glucose 6-phosphate => beta-D-Glucose 6-phosphate  (hamiltonella)
   Genes: PROKKA_00629

26. HAMIHAM_G6PI3, EC 5.3.1.9
   beta-D-Glucose 6-phosphate => D-Fructose 6-phosphate  (hamiltonella)
   Genes: PROKKA_00629

27. HAMIHAM_FBA, EC 4.1.2.13
   D-Fructose 1,6-bisphosphate <=> Dihydroxyacetone phosphate + Glyceraldehyde 3-phosphate  (hamiltonella)
   Genes: PROKKA_00894

28. HAMIHAM_FBA3, EC 4.1.2.13
   Sedoheptulose 1,7-bisphosphate <=> Dihydroxyacetone phosphate + D-Erythrose 4-phosphate  (hamiltonella)
   Genes: PROKKA_00894

29. HAMIHAM_PGK, EC 2.7.2.3
   3-Phospho-D-glyceroyl phosphate + ADP <=> 3-Phospho-D-glycerate + ATP  (hamiltonella)
   Genes: PROKKA_00895

30. HAMIHAM_PGM, EC 5.4.2.11
   3-Phospho-D-glycerate <=> D-Glycerate 2-phosphate  (hamiltonella)
   Genes: PROKKA_00858

31. HAMIHAM_ENO, EC 4.2.1.11
   D-Glycerate 2-phosphate <=> H2O + Phosphoenolpyruvate  (hamiltonella)
   Genes: PROKKA_00738

32. HAMIHAM_PYK, EC 2.7.1.40
   ADP + H+ + Phosphoenolpyruvate => ATP + Pyruvate  (hamiltonella)
   Genes: PROKKA_00111

Subsystem: Glycolysis/gluconeogenesis